A KEGG organism pathway
Organism: Streptococcus pyogenes A20 (serotype M1) (Prokaryotes > Bacteria > Bacilli > Streptococcus)
Genes are placed on KEGG's reference pathway by orthology. The organism may not use every step.

## Reaction sequence 1 (genes listed for only part of it)
Step 1: GTP => Formamidopyrimidine nucleoside triphosphate. GTP + H2O <=> Formamidopyrimidine nucleoside triphosphate (R00428, EC 3.5.4.16). Catalysed by GTP cyclohydrolase IA: folE (A20_0860).
Step 2: Formamidopyrimidine nucleoside triphosphate => 2,5-Diaminopyrimidine nucleoside triphosphate. Formamidopyrimidine nucleoside triphosphate + H2O <=> 2,5-Diaminopyrimidine nucleoside triphosphate + Formate (R05046, EC 3.5.4.16). Catalysed by GTP cyclohydrolase IA: folE.
Step 3: 2,5-Diaminopyrimidine nucleoside triphosphate <=> 2,5-Diamino-6-(5'-triphosphoryl-3',4'-trihydroxy-2'-oxopentyl)-amino-4-oxopyrimidine (R05048, EC 3.5.4.16). Catalysed by GTP cyclohydrolase IA: folE.
Step 4: 2,5-Diamino-6-(5'-triphosphoryl-3',4'-trihydroxy-2'-oxopentyl)-amino-4-oxopyrimidine => 7,8-Dihydroneopterin 3'-triphosphate. 7,8-Dihydroneopterin 3'-triphosphate + H2O <=> 2,5-Diamino-6-(5'-triphosphoryl-3',4'-trihydroxy-2'-oxopentyl)-amino-4-oxopyrimidine (R04639, EC 3.5.4.16). Catalysed by GTP cyclohydrolase IA: folE.
Step 5: 7,8-Dihydroneopterin 3'-triphosphate => Dihydroneopterin phosphate. Reaction R04638. No gene is listed for this step.
Step 6: Dihydroneopterin phosphate => 7,8-Dihydroneopterin. Reaction R04621. No gene is listed for this step.
Step 7: 7,8-Dihydroneopterin => 6-(Hydroxymethyl)-7,8-dihydropterin. 7,8-Dihydroneopterin <=> Glycolaldehyde + 6-(Hydroxymethyl)-7,8-dihydropterin (R03504, EC 4.1.2.25). Catalysed by 7,8-dihydroneopterin aldolase/epimerase/oxygenase: folB (A20_0862).
Step 8: 6-(Hydroxymethyl)-7,8-dihydropterin => 6-Hydroxymethyl-7,8-dihydropterin diphosphate. ATP + 6-(Hydroxymethyl)-7,8-dihydropterin <=> AMP + 6-Hydroxymethyl-7,8-dihydropterin diphosphate (R03503, EC 2.7.6.3). Catalysed by 2-amino-4-hydroxy-6-hydroxymethyldihydropteridine diphosphokinase: folK (A20_0863).
Step 9: From the product of step 7: 6-(Hydroxymethyl)-7,8-dihydropterin => Dihydropteroate. 6-(Hydroxymethyl)-7,8-dihydropterin + 4-Aminobenzoate <=> Dihydropteroate + H2O (R03066, EC 2.5.1.15). Catalysed by dihydropteroate synthase: folP (A20_0861).
Step 10: From the product of step 8: 6-Hydroxymethyl-7,8-dihydropterin diphosphate => Dihydropteroate. 6-Hydroxymethyl-7,8-dihydropterin diphosphate + 4-Aminobenzoate <=> Diphosphate + Dihydropteroate (R03067, EC 2.5.1.15). Catalysed by dihydropteroate synthase: folP.
Step 11: Dihydropteroate => Dihydrofolate. ATP + Dihydropteroate + L-Glutamate <=> ADP + Orthophosphate + Dihydrofolate (R02237, EC 6.3.2.12, 6.3.2.17). Catalysed by dihydrofolate synthase / folylpolyglutamate synthase: folC (A20_0672c), folC (A20_0859).
Step 12: Dihydrofolate <=> Tetrahydrofolate. Tetrahydrofolate + NAD+ <=> Dihydrofolate + NADH + H+ (R00936, EC 1.5.1.3). Catalysed by dihydrofolate reductase: dhfR (A20_0730). Alternatively: Tetrahydrofolate + NADP+ <=> Dihydrofolate + NADPH + H+ (R00939, EC 1.5.1.3). Catalysed by dihydrofolate reductase: dhfR.

## Further reactions
* 7,8-Dihydroneopterin => 7,8-Dihydroxanthopterin. 7,8-Dihydroneopterin + Oxygen <=> 7,8-Dihydroxanthopterin + Formate + Glycolaldehyde (R11037, EC 1.13.11.81). Catalysed by 7,8-dihydroneopterin aldolase/epimerase/oxygenase: folB.
* 7,8-Dihydroneopterin <=> 7,8-Dihydromonapterin (R11073, EC 5.1.99.8). Catalysed by 7,8-dihydroneopterin aldolase/epimerase/oxygenase: folB.
* Dihydrofolate <=> Folate. Dihydrofolate + NAD+ <=> Folate + NADH + H+ (R02235, EC 1.5.1.3). Catalysed by dihydrofolate reductase: dhfR.
* Folate => Tetrahydrofolate. Tetrahydrofolate + 2 NAD+ <=> Folate + 2 NADH + 2 H+ (R00937, EC 1.5.1.3). Catalysed by dihydrofolate reductase: dhfR.
* Tetrahydrofolate <=> THF-L-glutamate. ATP + Tetrahydrofolate + L-Glutamate <=> ADP + Orthophosphate + THF-L-glutamate (R00942, EC 6.3.2.17). Catalysed by dihydrofolate synthase / folylpolyglutamate synthase: folC.
* Folate => Tetrahydrofolate. Tetrahydrofolate + 2 NADP+ <=> Folate + 2 NADPH + 2 H+ (R00940, EC 1.5.1.3). Catalysed by dihydrofolate reductase: dhfR.
* Dihydrofolate <=> Folate. Dihydrofolate + NADP+ <=> Folate + NADPH + H+ (R02236, EC 1.5.1.3). Catalysed by dihydrofolate reductase: dhfR.
* 7,8-Dihydrobiopterin => Tetrahydrobiopterin. Tetrahydrobiopterin + NADP+ <=> 7,8-Dihydrobiopterin + NADPH + H+ (R11765, EC 1.5.1.3). Catalysed by dihydrofolate reductase: dhfR.
* Chorismate => 4-Amino-4-deoxychorismate. Chorismate + L-Glutamine <=> 4-Amino-4-deoxychorismate + L-Glutamate (R01716, EC 2.6.1.85). Catalysed by para-aminobenzoate synthetase / 4-amino-4-deoxychorismate lyase: pabB (A20_1741).
* 4-Amino-4-deoxychorismate => 4-Aminobenzoate. 4-Amino-4-deoxychorismate <=> 4-Aminobenzoate + Pyruvate (R05553, EC 4.1.3.38). Catalysed by para-aminobenzoate synthetase / 4-amino-4-deoxychorismate lyase: pabB.
* THF-polyglutamate <=> THF-polyglutamate. ATP + THF-polyglutamate(n) + L-Glutamate <=> ADP + Orthophosphate + THF-polyglutamate(n+1) (R04241, EC 6.3.2.17). Catalysed by dihydrofolate synthase / folylpolyglutamate synthase: folC.

The pathway described above: Folate biosynthesis - Streptococcus pyogenes A20 (serotype M1)
KEGG pathway spya00790
Class: Metabolism > Metabolism of cofactors and vitamins
